One subsystem of AGORA2 Salmonella enterica subsp enterica serovar Agona str 21 H 10, a genome-scale metabolic model of Salmonella enterica subsp enterica serovar Agona str 21 H 10, version 2.01: 5 reactions and 6 genes.

1. 6-phospho-3-hexuloisomerase, EC 5.3.1.27
   D-arabino-6-Phospho-hex-3-ulose <-> D-Fructose 6-phosphate  (cytosol)
   Genes: SA21_RS10130 or (WP_001149561.1 or SA21_RS22515)

2. alpha,beta-Dihydroxyethyl-TPP:formaldehyde glycolaldehydetransferase
   alpha,beta-Dihydroxyethyl-ThDP + formaldehyde <-> glycerone + H+ + Thiamine diphosphate  (cytosol)
   Genes: WP_000006778.1

3. D-Xylulose-5-phosphate:formaldehyde glycolaldehydetransferase
   formaldehyde + D-xylulose 5-phosphate(2-) <-> glycerone + Glyceraldehyde 3-phosphate  (cytosol)
   Genes: WP_000006778.1

4. formaldehyde dehydrogenase, EC 1.1.1, 1.1.1.284
   hydroxymethylglutathione + NAD+ <-> S-formylglutathionate(1-) + H+ + NADH  (cytosol)
   Genes: SA21_RS18530

5. S-(hydroxymethyl)glutathione:NADP+ oxidoreductase, EC 1.1.1.284
   S-(hydroxymethyl)glutathione(1-) + NADP+ <-> S-formylglutathionate(1-) + H+ + NADPH  (cytosol)
   Genes: WP_000646110.1 or SA21_RS18530

Subsystem: Methane metabolism